# Base excision repair - Corynebacterium ulcerans 131002
KEGG pathway cuj03410
Organism: Corynebacterium ulcerans 131002 (Prokaryotes > Bacteria > Actinomycetota > Corynebacterium)
Genes are placed on KEGG's reference pathway by orthology. The organism may not use every step.
Class: Genetic Information Processing > Replication and repair

## Genes
* nth (CUL131002_0249): Endonuclease III [K10773; EC 3.2.2.-, 4.2.99.18]
* ung (CUL131002_1002): Uracil-DNA glycosylase [K03648; EC 3.2.2.27]
* mutY (CUL131002_1879): A/G-specific adenine glycosylase [K03575; EC 3.2.2.31]
* mutM2 (CUL131002_2168): Formamidopyrimidine-DNA glycosylase [K10563; EC 3.2.2.23, 4.2.99.18]
* mutM (CUL131002_1445c): Formamidopyrimidine-DNA glycosylase [K10563; EC 3.2.2.23, 4.2.99.18]
* nei (CUL131002_0693): DNA glycosylase [K05522; EC 3.2.2.-, 4.2.99.18]
* tagA (CUL131002_0118): DNA-3-methyladenine glycosidase I [K01246; EC 3.2.2.20]
* mug (CUL131002_0692c): G/U mismatch-specific DNA glycosylase [K03649; EC 3.2.2.28]
* xthA (CUL131002_1937): Exodeoxyribonuclease III [K01142; EC 3.1.11.2]
* CUL131002_0514: Endonuclease/Exonuclease/phosphatase family [K01142; EC 3.1.11.2]
* polA (CUL131002_1016): DNA polymerase [K02335; EC 2.7.7.7]
* ligA (CUL131002_0936): DNA ligase [K01972; EC 6.5.1.2]
